Cardiolipin Biosynthesis CL(14:0/17:0/i-18:0/a-25:0) (SMP0200465)

Organism: Homo sapiens
Category: Metabolite Pathway / Metabolic

Summary:
Cardiolipin (CL) is an important component of the inner mitochondrial membrane where it constitutes about 20% of the total lipid composition. It is essential for the optimal function of numerous enzymes that are involved in mitochondrial energy metabolism (Wikipedia). Cardiolipin biosynthesis occurs mainly in the mitochondria, but there also exists an alternative synthesis route for CDP-diacylglycerol that takes place in the endoplasmic reticulum. This second route may supplement this pathway. All membrane-localized enzymes are coloured dark green in the image. First, dihydroxyacetone phosphate (or glycerone phosphate) from glycolysis is used by the cytosolic enzyme glycerol-3-phosphate dehydrogenase [NAD(+)] to synthesize sn-glycerol 3-phosphate. Second, the mitochondrial outer membrane enzyme glycerol-3-phosphate acyltransferase esterifies an acyl-group to the sn-1 position of sn-glycerol 3-phosphate to form 1-acyl-sn-glycerol 3-phosphate (lysophosphatidic acid or LPA). Third, the enzyme 1-acyl-sn-glycerol-3-phosphate acyltransferase converts LPA into phosphatidic acid (PA or 1,2-diacyl-sn-glycerol 3-phosphate) by esterifying an acyl-group to the sn-2 position of the glycerol backbone. PA is then transferred to the inner mitochondrial membrane to continue cardiolipin synthesis. Fourth, magnesium-dependent phosphatidate cytidylyltransferase catalyzes the conversion of PA into CDP-diacylglycerol. Fifth, CDP-diacylglycerol--glycerol-3-phosphate 3-phosphatidyltransferase synthesizes phosphatidylglycerophosphate (PGP). Sixth, phosphatidylglycerophosphatase and protein-tyrosine phosphatase dephosphorylates PGP to form phosphatidylglycerol (PG). Last, cardiolipin synthase catalyzes the synthesis of cardiolipin by transferring a phosphatidyl group from a second CDP-diacylglycerol to PG. It requires a divalent metal cation cofactor.

Reactions among these elements:
1. Dihydroxyacetone phosphate + NADH => Glycerol 3-phosphate + NAD; catalysed by Glycerol-3-phosphate dehydrogenase [NAD(+)], cytoplasmic (GPD1)
2. Tetradecanoyl-CoA  + Glycerol 3-phosphate => Coenzyme A + LysoPA(14:0/0:0); catalysed by Glycerol-3-phosphate acyltransferase (GPAM), glycerol-3-phosphate acyltransferase

Proteins:
Glycerol-3-phosphate dehydrogenase [NAD(+)], cytoplasmic (GPD1, P21695); 1-Acyl-sn-glycerol-3-phosphate acyltransferase epsilon (AGPAT5, Q9NUQ2); Phosphatidate cytidylyltransferase 2 (CDS2, O95674); CDP-diacylglycerol--glycerol-3-phosphate 3-phosphatidyltransferase, mitochondrial (PGS1, Q32NB8); Phosphatidylglycerophosphatase and protein-tyrosine phosphatase 1 (PTPMT1, Q8WUK0); Cardiolipin synthase (CRLS1, Q9UJA2); Glycerol-3-phosphate acyltransferase

Genes in the diagram:
GPAM

Metabolites:
CDP-DG(i-18:0/a-25:0); Coenzyme A; Cytidine monophosphate; Cytidine triphosphate; Dihydroxyacetone phosphate; Glycerol 3-phosphate; Heptadecanoyl-CoA; Hydrogen Ion; LysoPA(14:0/0:0); NAD; NADH; PG(16:0/16:0); PGP(14:0/17:0); Phosphate; Pyrophosphate; Tetradecanoyl-CoA ; Water

References:
PMID 16678169, PMID 21173190, PMID 22409430, PMID 16460752, PMID 24549054, PMID 7772607, PMID 14702039, PMID 17974005